# Cardiolipin Biosynthesis CL(i-13:0/18:2(9Z,11Z)/i-18:0/i-20:0) (SMP0055168, PW056076)

Organism: Homo sapiens
Category: Disease

## Summary
Cardiolipin (CL) is an important component of the inner mitochondrial membrane where it constitutes about 20% of the total lipid composition. It is essential for the optimal function of numerous enzymes that are involved in mitochondrial energy metabolism. (Wikipedia) Cardiolipin biosynthesis occurs mainly in the mitochondria, but there also exists an alternative synthesis route for CDP-diacylglycerol that takes place in the endoplasmic reticulum. This second route may supplement this pathway. All membrane-localized enzymes are coloured dark green in the image. First, dihydroxyacetone phosphate (or glycerone phosphate) from glycolysis is used by the cytosolic enzyme glycerol-3-phosphate dehydrogenase [NAD(+)] to synthesize sn-glycerol 3-phosphate. Second, the mitochondrial outer membrane enzyme glycerol-3-phosphate acyltransferase esterifies an acyl-group to the sn-1 position of sn-glycerol 3-phosphate to form 1-acyl-sn-glycerol 3-phosphate (lysophosphatidic acid or LPA). Third, the enzyme 1-acyl-sn-glycerol-3-phosphate acyltransferase converts LPA into phosphatidic acid (PA or 1,2-diacyl-sn-glycerol 3-phosphate) by esterifying an acyl-group to the sn-2 position of the glycerol backbone. PA is then transferred to the inner mitochondrial membrane to continue cardiolipin synthesis. Fourth, magnesium-dependent phosphatidate cytidylyltransferase catalyzes the conversion of PA into CDP-diacylglycerol. Fifth, CDP-diacylglycerol--glycerol-3-phosphate 3-phosphatidyltransferase synthesizes phosphatidylglycerophosphate (PGP). Sixth, phosphatidylglycerophosphatase and protein-tyrosine phosphatase dephosphorylates PGP to form phosphatidylglycerol (PG). Last, cardiolipin synthase catalyzes the synthesis of cardiolipin by transferring a phosphatidyl group from a second CDP-diacylglycerol to PG. It requires a divalent metal cation cofactor. Newly synthesized cardiolipins undergo remodeling, a process carried out by the enzyme tafazzin. A mutated tafazzin gene disrupts this post-synthetic remodeling and causes Barth syndrome (BTHS), an X-linked human disease (PMID: 16973164). BTHS patients seem to lack acyl specificity and consequently, many potential cardiolipin species can exist (PMID: 16226238).

## Proteins
Phosphatidate cytidylyltransferase 2 (CDS2, O95674); Cardiolipin synthase (CRLS1, Q9UJA2); CDP-diacylglycerol--glycerol-3-phosphate 3-phosphatidyltransferase, mitochondrial (PGS1, Q32NB8); Glycerol-3-phosphate acyltransferase 1, mitochondrial (GPAM, Q9HCL2); Glycerol-3-phosphate dehydrogenase [NAD(+)], cytoplasmic (GPD1, P21695); Phosphatidylglycerophosphatase and protein-tyrosine phosphatase 1 (PTPMT1, Q8WUK0); 1-acyl-sn-glycerol-3-phosphate acyltransferase epsilon (AGPAT5, Q9NUQ2)

## Metabolites
(9Z,11Z)-Octadecadienoyl-CoA; CDP-DG(i-13:0/18:2(9Z,11Z)); CDP-DG(i-18:0/i-20:0); CL(i-13:0/18:2(9Z,11Z)/i-18:0/i-20:0); Coenzyme A; Cytidine monophosphate; Cytidine triphosphate; Dihydroxyacetone phosphate; Glycerol 3-phosphate; Hydrogen Ion; Isotridecanoyl-CoA; LPA(i-13:0/0:0); NAD; NADH; PA(i-13:0/18:2(9Z,11Z)); PG(i-13:0/18:2(9Z,11Z)); PGP(i-13:0/18:2(9Z,11Z)); Phosphate; Pyrophosphate; Water

## Steps
1. NADH + Dihydroxyacetone phosphate + Hydrogen Ion => NAD + Glycerol 3-phosphate; enzyme: Glycerol-3-phosphate dehydrogenase [NAD(+)], cytoplasmic (GPD1)
2. Isotridecanoyl-CoA + Glycerol 3-phosphate => Coenzyme A + LPA(i-13:0/0:0); enzyme: Glycerol-3-phosphate acyltransferase 1, mitochondrial (GPAM)
3. LPA(i-13:0/0:0) + (9Z,11Z)-Octadecadienoyl-CoA => PA(i-13:0/18:2(9Z,11Z)) + Coenzyme A; enzyme: 1-acyl-sn-glycerol-3-phosphate acyltransferase epsilon (AGPAT5)
4. PA(i-13:0/18:2(9Z,11Z)) + Cytidine triphosphate => CDP-DG(i-13:0/18:2(9Z,11Z)) + Pyrophosphate; enzyme: Phosphatidate cytidylyltransferase 2 (CDS2); EC 2.7.7.41
5. CDP-DG(i-13:0/18:2(9Z,11Z)) + Glycerol 3-phosphate => Cytidine monophosphate + PGP(i-13:0/18:2(9Z,11Z)); enzyme: CDP-diacylglycerol--glycerol-3-phosphate 3-phosphatidyltransferase, mitochondrial (PGS1); EC 2.7.8.5
6. Water + PGP(i-13:0/18:2(9Z,11Z)) => PG(i-13:0/18:2(9Z,11Z)) + Phosphate; enzyme: Phosphatidylglycerophosphatase and protein-tyrosine phosphatase 1 (PTPMT1)
7. PG(i-13:0/18:2(9Z,11Z)) + CDP-DG(i-18:0/i-20:0) => Cytidine monophosphate + CL(i-13:0/18:2(9Z,11Z)/i-18:0/i-20:0); enzyme: Cardiolipin synthase (CRLS1)

## Linked pathways
Glycolysis via Dihydroxyacetone phosphate

## References
PMID 16678169, PMID 21173190, PMID 22409430, PMID 18238778, PMID 16460752, PMID 24549054, PMID 7772607, PMID 14702039, PMID 17974005